Cardiolipin Biosynthesis CL(20:5(5Z,8Z,11Z,14Z,17Z)/22:6(4Z,7Z,10Z,13Z,16Z,19Z)/22:5(7Z,10Z,13Z,16Z,19Z)/20:5(5Z,8Z,11Z,14Z,17Z)) (SMP0287506)

Organism: Homo sapiens
Category: Metabolite Pathway / Metabolic

Description
Cardiolipin (CL) is an important component of the inner mitochondrial membrane where it constitutes about 20% of the total lipid composition. It is essential for the optimal function of numerous enzymes that are involved in mitochondrial energy metabolism (Wikipedia). Cardiolipin biosynthesis occurs mainly in the mitochondria, but there also exists an alternative synthesis route for CDP-diacylglycerol that takes place in the endoplasmic reticulum. This second route may supplement this pathway. All membrane-localized enzymes are coloured dark green in the image. First, dihydroxyacetone phosphate (or glycerone phosphate) from glycolysis is used by the cytosolic enzyme glycerol-3-phosphate dehydrogenase [NAD(+)] to synthesize sn-glycerol 3-phosphate. Second, the mitochondrial outer membrane enzyme glycerol-3-phosphate acyltransferase esterifies an acyl-group to the sn-1 position of sn-glycerol 3-phosphate to form 1-acyl-sn-glycerol 3-phosphate (lysophosphatidic acid or LPA). Third, the enzyme 1-acyl-sn-glycerol-3-phosphate acyltransferase converts LPA into phosphatidic acid (PA or 1,2-diacyl-sn-glycerol 3-phosphate) by esterifying an acyl-group to the sn-2 position of the glycerol backbone. PA is then transferred to the inner mitochondrial membrane to continue cardiolipin synthesis. Fourth, magnesium-dependent phosphatidate cytidylyltransferase catalyzes the conversion of PA into CDP-diacylglycerol. Fifth, CDP-diacylglycerol--glycerol-3-phosphate 3-phosphatidyltransferase synthesizes phosphatidylglycerophosphate (PGP). Sixth, phosphatidylglycerophosphatase and protein-tyrosine phosphatase dephosphorylates PGP to form phosphatidylglycerol (PG). Last, cardiolipin synthase catalyzes the synthesis of cardiolipin by transferring a phosphatidyl group from a second CDP-diacylglycerol to PG. It requires a divalent metal cation cofactor.

Reactions among these elements
1. Dihydroxyacetone phosphate + NADH => Glycerol 3-phosphate + NAD; catalyst: Glycerol-3-phosphate dehydrogenase [NAD(+)], cytoplasmic (GPD1)
2. Eicosapentaenoyl-CoA + Glycerol 3-phosphate => Coenzyme A + LysoPA(20:5(5Z,8Z,11Z,14Z,17Z)/0:0); catalyst: Glycerol-3-phosphate acyltransferase (GPAM)
3. LysoPA(20:5(5Z,8Z,11Z,14Z,17Z)/0:0) + Docosahexaenoyl-CoA => Coenzyme A + PA(20:5(5Z,8Z,11Z,14Z,17Z)/22:6(4Z,7Z,10Z,13Z,16Z,19Z)); catalyst: 1-Acyl-sn-glycerol-3-phosphate acyltransferase epsilon

Proteins
Glycerol-3-phosphate dehydrogenase [NAD(+)], cytoplasmic (GPD1, P21695); 1-Acyl-sn-glycerol-3-phosphate acyltransferase epsilon (AGPAT5, Q9NUQ2); Phosphatidate cytidylyltransferase 2 (CDS2, O95674); CDP-diacylglycerol--glycerol-3-phosphate 3-phosphatidyltransferase, mitochondrial (PGS1, Q32NB8); Phosphatidylglycerophosphatase and protein-tyrosine phosphatase 1 (PTPMT1, Q8WUK0); Cardiolipin synthase (CRLS1, Q9UJA2); Glycerol-3-phosphate acyltransferase

Genes in the diagram
GPAM

Metabolites
Coenzyme A; Cytidine monophosphate; Cytidine triphosphate; Dihydroxyacetone phosphate; Docosahexaenoyl-CoA; Eicosapentaenoyl-CoA; Glycerol 3-phosphate; Hydrogen Ion; LysoPA(20:5(5Z,8Z,11Z,14Z,17Z)/0:0); NAD; NADH; PA(20:5(5Z,8Z,11Z,14Z,17Z)/22:6(4Z,7Z,10Z,13Z,16Z,19Z)); PG(16:0/16:0); Phosphate; Pyrophosphate; Water

References
PMID 16678169, PMID 21173190, PMID 22409430, PMID 18238778, PMID 24549054, PMID 7772607, PMID 14702039, PMID 17974005